Pyruvate metabolism in an organism or community that the file does not name
Subsystem of SRR9274743.asm1 (Gibbons-Lab/2021_microbiome_course_data), a genome-scale metabolic model of an organism or community that the file does not name. It holds 18 reactions and 23 genes.
The model file names no subsystems; reactions are grouped by the subsystem or pathway that their identifiers have in BiGG, VMH, KEGG or MetaCyc, so a group may be only a fragment of its pathway.

reaction | equation | compartment | EC | gene rule | PMID
AADb | Acetate + ATP ⇌ Acetyl-adenylate + Diphosphate | cytosol | - | k141_1220_3 | -
AADa | Acetyl-adenylate + CoA ⇌ Acetyl-CoA + AMP | cytosol | - | k141_1220_3 | -
ACALD: Acetaldehyde dehydrogenase (acetylating) | Acetaldehyde + CoA + NAD+ ⇌ Acetyl-CoA + H+ + NADH | cytosol | 1.2.1.10 | k141_1770_4 or k141_857_25 | -
PTAr: Phosphotransacetylase | Acetyl-CoA + Phosphate ⇌ Acetyl phosphate + CoA | cytosol | 2.3.1.8 | k141_1903_18 or k141_624_24 or k141_866_58 | -
ACKr: Acetate kinase | Acetate + ATP ⇌ Acetyl phosphate + ADP | cytosol | 2.7.2.1, 2.7.2.15 | k141_1259_76 or k141_866_59 | -
SUCOAACTr: Succinyl-CoA:acetate CoA transferase | Acetate + Succinyl-CoA ⇌ Acetyl-CoA + Succinate | cytosol | 2.8.3.18 | k141_2132_62 | -
ACLS_d: 2-alpha-Hydroxyethylthiamine diphosphate lipoamide | Hydroxy ethyl Thiamin diphosphate + Lipoamide ⇌ S-Acetyldihydrolipoamide + Thiamine diphosphate | cytosol | - | - | -
ACS: Acetyl-CoA synthetase | Acetate + ATP + CoA → Acetyl-CoA + AMP + Diphosphate | cytosol | 6.2.1.1 | k141_1220_3 | -
ALR3: Aldose reductase (acetol) | Acetol cytosol + H+ + NADPH → (S)-Propane-1,2-diol + NADP+ | cytosol | - | k141_1770_4 | -
LDH_D: D-lactate dehydrogenase | D-Lactate + NAD+ ⇌ H+ + NADH + Pyruvate | cytosol | 1.1.1.28 | k141_288_20 | -
D3AIBT | D-3-Amino-isobutanoate + Pyruvate ⇌ 2-Methyl-3-oxopropanoate + L-Alanine | cytosol | - | - | -
PFL: Pyruvate formate lyase | CoA + Pyruvate → Acetyl-CoA + Formate | cytosol | 2.3.1.54 | k141_1259_118 or k141_721_24 or (k141_1259_117 and k141_1259_118) or (k141_721_24 and k141_721_25) | -
PFOR: Pyruvate flavodoxin oxidoreductase | CoA + Flavodoxin (oxidized) - obsolete + H+ + Pyruvate → Acetyl-CoA + CO2 + Flavodoxin (reduced) - obsolete | cytosol | 1.2.7.-, 1.2.7.1 | k141_1826_27 and k141_632_2 | -
NAabcO: Sodium transport out via ABC system | ATP [cytosol] + H2O [cytosol] + Sodium [cytosol] → ADP [cytosol] + H+ [cytosol] + Sodium [extracellular space] + Phosphate [cytosol] | several | 3.6.3.15, 3.6.3.7 | k141_14_134 or (k141_1305_4 and k141_1305_5) | -
OAADC: Oxaloacetate decarboxylase | H+ + Oxaloacetate → CO2 + Pyruvate | cytosol | 1.1.1.38, 1.1.1.40, 4.1.1.3 | k141_288_9 or k141_624_24 or (k141_288_9 and k141_661_27) | -
OAADCS: Oxaloacetate decarboxylase sodium pump | H+ [cytosol] + 2 Sodium [cytosol] + Oxaloacetate [cytosol] → CO2 [cytosol] + 2 Sodium [periplasm] + Pyruvate [cytosol] | several | - | k141_288_9 and k141_594_18 | -
ALCD2ir: Alcohol dehydrogenase  reverse rxn  acetaldehyde   ethanol | Acetaldehyde + H+ + NADH ⇌ Ethanol + NAD+ | cytosol | 1.1.1.1, 1.1.1.71 | k141_71_2 | -
ALCD2x: Alcohol dehydrogenase (ethanol) | Ethanol + NAD+ ⇌ Acetaldehyde + H+ + NADH | cytosol | 1.1.1.1, 1.1.1.71 | k141_1770_4 or k141_857_25 | -

Genes: k141_1220_3, k141_1770_4, k141_857_25, k141_1259_76, k141_866_59, k141_71_2, k141_288_20, k141_14_134, k141_1305_4, k141_1305_5, k141_288_9, k141_624_24, k141_661_27, k141_594_18, k141_1259_118, k141_721_24, k141_1259_117, k141_721_25, k141_1826_27, k141_632_2, k141_1903_18, k141_866_58, k141_2132_62